# Polycyclic aromatic hydrocarbon degradation - Hydrogenophaga sp. RAC07
KEGG pathway hyr00624
Organism: Hydrogenophaga sp. RAC07 (Prokaryotes > Bacteria > Betaproteobacteria > Hydrogenophaga)
The steps and any description are KEGG's general ones. This genome's genes are matched to them by orthology.
Only part of this genome's gene assignments is listed here.
Class: Metabolism > Xenobiotics biodegradation and metabolism

## Phthalate degradation, phthalate => protocatechuate (module M00623, complete in this genome)
Step 1: Phthalate => cis-4,5-Dihydroxycyclohexa-1(6),2-diene-1,2-dicarboxylate. Phthalate + Oxygen + NADH + H+ <=> cis-4,5-Dihydroxycyclohexa-1(6),2-diene-1,2-dicarboxylate + NAD+ (R03630, EC 1.14.12.7). Catalysed by phthalate 4,5-dioxygenase: BSY239_1474, BSY239_2699, BSY239_3345, BSY239_3465; phthalate 4,5-dioxygenase reductase component: ophA1 (BSY239_3461).
Step 2: cis-4,5-Dihydroxycyclohexa-1(6),2-diene-1,2-dicarboxylate => 4,5-Dihydroxyphthalate. cis-4,5-Dihydroxycyclohexa-1(6),2-diene-1,2-dicarboxylate + NAD+ <=> 4,5-Dihydroxyphthalate + NADH + H+ (R05275, EC 1.3.1.64). Catalysed by phthalate 4,5-cis-dihydrodiol dehydrogenase: BSY239_3462.
Step 3: 4,5-Dihydroxyphthalate => 3,4-Dihydroxybenzoate. 4,5-Dihydroxyphthalate <=> 3,4-Dihydroxybenzoate + CO2 (R01635, EC 4.1.1.55). Catalysed by 4,5-dihydroxyphthalate decarboxylase: BSY239_3463.

## Further reactions
* (3S,4R)-3,4-Dihydroxycyclohexa-1,5-diene-1,4-dicarboxylate => 3,4-Dihydroxybenzoate. (3S,4R)-3,4-Dihydroxycyclohexa-1,5-diene-1,4-dicarboxylate + NAD+ <=> 3,4-Dihydroxybenzoate + CO2 + NADH + H+ (R01633, EC 1.3.1.53). Catalysed by 1,2-dihydroxy-3,5-cyclohexadiene-1,4-dicarboxylate dehydrogenase: BSY239_2687.
* 3,4-Dihydroxybenzoate => 3-Carboxy-cis,cis-muconate. 3,4-Dihydroxybenzoate + Oxygen <=> 3-Carboxy-cis,cis-muconate (R01631, EC 1.13.11.3). Catalysed by protocatechuate 3,4-dioxygenase, beta subunit: BSY239_63.
* 3,4-Dihydroxybenzoate => 4-Carboxy-2-hydroxymuconate semialdehyde. 3,4-Dihydroxybenzoate + Oxygen <=> 4-Carboxy-2-hydroxymuconate semialdehyde (R01632, EC 1.13.11.8). Catalysed by protocatechuate 4,5-dioxygenase, alpha chain: ligA (BSY239_1243), ligA (BSY239_2223); protocatechuate 4,5-dioxygenase, beta chain: BSY239_1242, BSY239_2222.
* 4-Hydroxyphthalate => 3-Hydroxybenzoate. 4-Hydroxyphthalate <=> 3-Hydroxybenzoate + CO2 (R05375, EC 4.1.1.55). Catalysed by 4,5-dihydroxyphthalate decarboxylase: BSY239_3463.

## Modules complete in this genome
* Phthalate degradation, phthalate => protocatechuate (M00623)
